Organism: Bos taurus
Category: Metabolite Pathway / Metabolic
Propagated by homology from SMP0019927

## Summary
A triglyceride (TG, triacylglycerol, TAG, or triacylglyceride) is an ester derived from glycerol and three fatty acids. Triglycerides are the main constituents of body fat in humans and other animals, as well as vegetable fat. They are also present in the blood to enable the bidirectional transference of adipose fat and blood glucose from the liver, and are a major component of human skin oils (Wikipedia). De novo biosynthesis of triglycerides is also known as the phosphatidic acid pathway, and it is mainly associated with the liver and adipose tissue. All membrane-localized enzymes are coloured dark green in the image. First, dihydroxyacetone phosphate (or glycerone phosphate) from glycolysis is used by the cytosolic enzyme glycerol-3-phosphate dehydrogenase [NAD(+)] to synthesize sn-glycerol 3-phosphate. Second, the mitochondrial outer membrane enzyme glycerol-3-phosphate acyltransferase esterifies an acyl-group to the sn-1 position of sn-glycerol 3-phosphate to form 1-acyl-sn-glycerol 3-phosphate (lysophosphatidic acid or LPA). The next three steps are localized to the endoplasmic reticulum membrane. The enzyme 1-acyl-sn-glycerol-3-phosphate acyltransferase converts LPA into phosphatidic acid (1,2-diacyl-sn-glycerol 3-phosphate) by esterifying an acyl-group to the sn-2 position of the glycerol backbone. Next, magnesium-dependent phosphatidate phosphatase catalyzes the conversion of phosphatidic acid into diacylglycerol. Last, the enzyme diacylglycerol O-acyltransferase synthesizes triacylglycerol from diacylglycerol and a fatty acyl-CoA.

## Reactions and transport
1. NADH + Dihydroxyacetone phosphate + Hydrogen Ion => NAD + Glycerol 3-phosphate; catalysed by Glycerol-3-phosphate dehydrogenase [NAD(+)], cytoplasmic (GPD1)
2. Docosanoyl-CoA + Glycerol 3-phosphate => Coenzyme A + LPA(22:0/0:0); catalysed by Dihydroxyacetone phosphate acyltransferase (GNPAT)
3. Transport: LPA(22:0/0:0) [Mitochondrial Outer Membrane] => LPA(22:0/0:0) [Endoplasmic Reticulum Membrane]
4. Osbondoyl-CoA + LPA(22:0/0:0) => Coenzyme A + PA(22:0/22:5(4Z,7Z,10Z,13Z,16Z)); catalysed by 1-acyl-sn-glycerol-3-phosphate acyltransferase alpha (AGPAT1)
5. Water + PA(22:0/22:5(4Z,7Z,10Z,13Z,16Z)) => DG(22:0/22:5(4Z,7Z,10Z,13Z,16Z)/0:0) + Phosphate; catalysed by Lipin 1 (LPIN1)
6. DG(22:0/22:5(4Z,7Z,10Z,13Z,16Z)/0:0) + Nervonoyl-CoA => Coenzyme A + TG(22:0/22:5(4Z,7Z,10Z,13Z,16Z)/24:1(15Z)); catalysed by Diacylglycerol O-acyltransferase 1 (DGAT1)

## Linked pathways
Glycolysis via Dihydroxyacetone phosphate

## Proteins
Glycerol-3-phosphate dehydrogenase [NAD(+)], cytoplasmic (GPD1, Q5EA88); Dihydroxyacetone phosphate acyltransferase (GNPAT, A4IF87); Lipin 1 (LPIN1, E1BPE8); Diacylglycerol O-acyltransferase 1 (DGAT1, Q8MK44); 1-acyl-sn-glycerol-3-phosphate acyltransferase alpha (AGPAT1, Q95JH2)

## Metabolites
Coenzyme A; DG(22:0/22:5(4Z,7Z,10Z,13Z,16Z)/0:0); Dihydroxyacetone phosphate; Docosanoyl-CoA; Glycerol 3-phosphate; Hydrogen Ion; LPA(22:0/0:0); NAD; NADH; Nervonoyl-CoA; Osbondoyl-CoA; PA(22:0/22:5(4Z,7Z,10Z,13Z,16Z)); Phosphate; TG(22:0/22:5(4Z,7Z,10Z,13Z,16Z)/24:1(15Z)); Water

## References
PMID 8944226, PMID 16305752, PMID 11860120, PMID 19393038, PMID 11827942, PMID 12077321

Pathway: De Novo Triacylglycerol Biosynthesis TG(22:0/22:5(4Z,7Z,10Z,13Z,16Z)/24:1(15Z)) (SMP0077020, PW078036)